CoA synthesis in Salmonella enterica subsp enterica serovar Agona str 58 E 08
Subsystem of AGORA2 Salmonella enterica subsp enterica serovar Agona str 58 E 08, a genome-scale metabolic model of Salmonella enterica subsp enterica serovar Agona str 58 E 08, version 2.01. It holds 13 reactions and 12 genes.

1. ATP:Pantothenate 4-Phosphotransferase, EC 2.7.1.33
   ATP + pantetheine <-> ADP + proton + Pantetheine 4-phosphate  (cytosol)
   Genes: 1265677.3.3982_7.peg

2. Phosphopantetheine Adenylyltransferase (Ec 2.7.7.3)
   ATP + proton + Pantetheine 4-phosphate -> Dephospho-CoA + Diphosphate  (cytosol)
   Genes: 1265677.3.1612_15.peg

3. Dephospho Coenzyme A Kinase, EC 2.7.1.24
   ATP + Dephospho-CoA -> ADP + Coenzyme A + proton  (cytosol)
   Genes: 1265677.3.4063_12.peg

4. 2 dehydropantoate formaldehyde lyase 3 methyl 2 oxobutanoate forming
   2-Dehydropantoate <-> 3-methyl-2-oxobutanoate + formaldehyde  (cytosol)
   Genes: SA58_RS27890

5. 3-methyl-2-oxobutanoate hydroxymethyltransferase, EC 2.1.2.11
   3-methyl-2-oxobutanoate + Water + 5,10-Methylenetetrahydrofolate -> 2-Dehydropantoate + 5,6,7,8-Tetrahydrofolate  (cytosol)
   Genes: 1265677.3.4416.peg

6. 2-dehydropantoate 2-reductase, EC 1.1.1.169
   2-Dehydropantoate + proton + Nicotinamide adenine dinucleotide phosphate - reduced -> Nicotinamide adenine dinucleotide phosphate + (R)-Pantoate  (cytosol)
   Genes: 1265677.3.2184.peg or 1265677.3.829.peg

7. pantothenate synthase, EC 6.3.2.1
   beta-alanine + ATP + (R)-Pantoate -> AMP + proton + (R)-Pantothenate + Diphosphate  (cytosol)
   Genes: 1265677.3.4417.peg

8. Pantothenate Kinase, EC 2.7.1.33
   ATP + (R)-Pantothenate -> D-4-Phosphopantothenate + ADP + proton  (cytosol)
   Genes: 1265677.3.3982_7.peg

9. Phosphopantothenate-Cysteine Ligase, EC 6.3.2.-, 6.3.2.5
   D-4-Phosphopantothenate + ATP + L-cysteine -> N-((R)-4-Phosphopantothenoyl)-L-cysteine + AMP + proton + Diphosphate  (cytosol)
   Genes: SA58_RS14105

10. Phosphopantothenoylcysteine Decarboxylase, EC 4.1.1.36
   N-((R)-4-Phosphopantothenoyl)-L-cysteine + proton -> Carbon dioxide + Pantetheine 4-phosphate  (cytosol)
   Genes: 1265677.3.1607.peg

11. (R)-4-Phosphopantothenate:L-Cysteine Ligase Ec:6.3.2.5
   D-4-Phosphopantothenate + CTP + L-cysteine -> N-((R)-4-Phosphopantothenoyl)-L-cysteine + CMP + proton + Diphosphate  (cytosol)
   Genes: 1265677.3.1607.peg

12. acyl-carrier protein synthase, EC 2.7.8.7
   apoprotein + Coenzyme A -> acyl carrier protein + proton + adenosine 3,5-bismonophosphate(4-)  (cytosol)
   Genes: SA58_RS16755

13. [acyl-carrier-protein] phosphodiesterase, EC 3.1.4.14
   acyl carrier protein + Water -> apoprotein + proton + Pantetheine 4-phosphate  (cytosol)
   Genes: SA58_RS10385